Cardiolipin Biosynthesis CL(18:1(11Z)/20:4(5Z,8Z,11Z,14Z)/20:4(8Z,11Z,14Z,17Z)/22:1(13Z)) (SMP0099701, PW100724)

Organism: Drosophila melanogaster
Category: Metabolic

Description
Cardiolipin (CL) is an important component of the inner mitochondrial membrane where it constitutes about 20% of the total lipid composition. It is essential for the optimal function of numerous enzymes that are involved in mitochondrial energy metabolism (Wikipedia). Cardiolipin biosynthesis occurs mainly in the mitochondria, but there also exists an alternative synthesis route for CDP-diacylglycerol that takes place in the endoplasmic reticulum. This second route may supplement this pathway. All membrane-localized enzymes are coloured dark green in the image. First, dihydroxyacetone phosphate (or glycerone phosphate) from glycolysis is used by the cytosolic enzyme glycerol-3-phosphate dehydrogenase [NAD(+)] to synthesize sn-glycerol 3-phosphate. Second, the mitochondrial outer membrane enzyme glycerol-3-phosphate acyltransferase esterifies an acyl-group to the sn-1 position of sn-glycerol 3-phosphate to form 1-acyl-sn-glycerol 3-phosphate (lysophosphatidic acid or LPA). Third, the enzyme 1-acyl-sn-glycerol-3-phosphate acyltransferase converts LPA into phosphatidic acid (PA or 1,2-diacyl-sn-glycerol 3-phosphate) by esterifying an acyl-group to the sn-2 position of the glycerol backbone. PA is then transferred to the inner mitochondrial membrane to continue cardiolipin synthesis. Fourth, magnesium-dependent phosphatidate cytidylyltransferase catalyzes the conversion of PA into CDP-diacylglycerol. Fifth, CDP-diacylglycerol--glycerol-3-phosphate 3-phosphatidyltransferase synthesizes phosphatidylglycerophosphate (PGP). Sixth, phosphatidylglycerophosphatase and protein-tyrosine phosphatase dephosphorylates PGP to form phosphatidylglycerol (PG). Last, cardiolipin synthase catalyzes the synthesis of cardiolipin by transferring a phosphatidyl group from a second CDP-diacylglycerol to PG. It requires a divalent metal cation cofactor.

Proteins
Phosphatidate cytidylyltransferase (CdsA-RA, B6IDT4); BcDNA.GH07066 (mino, Q9Y137); 1-acyl-sn-glycerol-3-phosphate acyltransferase (Agpat1, Q9VYJ4); Glycerol-3-phosphate dehydrogenase [NAD(+)], cytoplasmic (Gpdh, Q9VML0); CDP-diacylglycerol--glycerol-3-phosphate 3-phosphatidyltransferase (PL D, Q9VE36); Phosphatidylglycerophosphatase and protein-tyrosine phosphatase 1 (PTPMT1, Q9VCI6); Probable cardiolipin synthase (CMP-forming) (CLS, Q9VBN4)

Metabolites
Arachidonyl-CoA; CDP-DG(18:1(11Z)/20:4(5Z,8Z,11Z,14Z)); CDP-DG(20:4(8Z,11Z,14Z,17Z)/22:1(13Z)); CL(18:1(11Z)/20:4(5Z,8Z,11Z,14Z)/20:4(8Z,11Z,14Z,17Z)/22:1(13Z)); Coenzyme A; Cytidine monophosphate; Cytidine triphosphate; Dihydroxyacetone phosphate; Glycerol 3-phosphate; Hydrogen Ion; LPA(18:1(11Z)/0:0); NAD; NADH; PA(18:1(11Z)/20:4(5Z,8Z,11Z,14Z)); PG(18:1(11Z)/20:4(5Z,8Z,11Z,14Z)); PGP(18:1(11Z)/20:4(5Z,8Z,11Z,14Z)); Phosphate; Pyrophosphate; Water; cis-Vaccenoyl-CoA

Steps
1. NADH + Dihydroxyacetone phosphate + Hydrogen Ion => NAD + Glycerol 3-phosphate; enzyme: Glycerol-3-phosphate dehydrogenase [NAD(+)], cytoplasmic (Gpdh)
2. Glycerol 3-phosphate + cis-Vaccenoyl-CoA => Coenzyme A + LPA(18:1(11Z)/0:0); enzyme: BcDNA.GH07066 (mino)
3. Arachidonyl-CoA + LPA(18:1(11Z)/0:0) => Coenzyme A + PA(18:1(11Z)/20:4(5Z,8Z,11Z,14Z)); enzyme: 1-acyl-sn-glycerol-3-phosphate acyltransferase (Agpat1)
4. Transport: PA(18:1(11Z)/20:4(5Z,8Z,11Z,14Z)) [Mitochondrial Outer Membrane] => PA(18:1(11Z)/20:4(5Z,8Z,11Z,14Z)) [Mitochondrial Inner Membrane]
5. Cytidine triphosphate + PA(18:1(11Z)/20:4(5Z,8Z,11Z,14Z)) => CDP-DG(18:1(11Z)/20:4(5Z,8Z,11Z,14Z)) + Pyrophosphate; enzyme: Phosphatidate cytidylyltransferase (CdsA-RA); EC 2.7.7.41
6. CDP-DG(18:1(11Z)/20:4(5Z,8Z,11Z,14Z)) + Glycerol 3-phosphate => Cytidine monophosphate + PGP(18:1(11Z)/20:4(5Z,8Z,11Z,14Z)); enzyme: CDP-diacylglycerol--glycerol-3-phosphate 3-phosphatidyltransferase (PL D); EC 2.7.8.5
7. Water + PGP(18:1(11Z)/20:4(5Z,8Z,11Z,14Z)) => PG(18:1(11Z)/20:4(5Z,8Z,11Z,14Z)) + Phosphate; enzyme: Phosphatidylglycerophosphatase and protein-tyrosine phosphatase 1 (PTPMT1)
8. PG(18:1(11Z)/20:4(5Z,8Z,11Z,14Z)) + CDP-DG(20:4(8Z,11Z,14Z,17Z)/22:1(13Z)) => Cytidine monophosphate + CL(18:1(11Z)/20:4(5Z,8Z,11Z,14Z)/20:4(8Z,11Z,14Z,17Z)/22:1(13Z)); enzyme: Probable cardiolipin synthase (CMP-forming) (CLS)

Linked pathways
Glycolysis via Dihydroxyacetone phosphate